Pathway: Metabolic pathways - Turicibacter sp. H121 (part 3 of 4)
KEGG pathway tur01100
Organism: Turicibacter sp. H121 (Prokaryotes > Bacteria > other Bacillota > Turicibacter)
The steps and any description are KEGG's general ones. This genome's genes are matched to them by orthology.

[Further reactions]
- Thiamin monophosphate <=> Thiamine. Thiamin monophosphate + H2O <=> Thiamine + Orthophosphate (R02135, EC 3.1.3.1, 3.1.3.100). Catalysed by alkaline phosphatase: AT726_01025; ribosome biogenesis GTPase / thiamine phosphate phosphatase: AT726_01465.
- Thiamine <=> Thiamin diphosphate. ATP + Thiamine <=> AMP + Thiamin diphosphate (R00619, EC 2.7.6.2). Catalysed by thiamine pyrophosphokinase: AT726_01455.
- UDP-N-acetyl-alpha-D-glucosamine <=> UDP-2-acetamido-2,6-dideoxy-beta-L-arabino-hexos-4-ulose. UDP-N-acetyl-alpha-D-glucosamine <=> UDP-2-acetamido-2,6-dideoxy-beta-L-arabino-hexos-4-ulose + H2O (R09697, EC 4.2.1.115). Catalysed by UDP-N-acetylglucosamine 4,6-dehydratase: AT726_12405.
- 2-trans,6-trans-Farnesal <=> Farnesoic acid. 2-trans,6-trans-Farnesal + NAD+ + H2O <=> Farnesoic acid + NADH + H+ (R08146, EC 1.2.1.3). Catalysed by aldehyde dehydrogenase (NAD+): AT726_01070.
- L-Threonine <=> 2-Oxobutanoate. L-Threonine <=> 2-Oxobutanoate + Ammonia (R00996, EC 4.3.1.19). Catalysed by threonine dehydratase: AT726_06570.
- 7,8-Dihydroneopterin 3'-triphosphate <=> 6-Pyruvoyltetrahydropterin. 7,8-Dihydroneopterin 3'-triphosphate <=> 6-Pyruvoyltetrahydropterin + Triphosphate (R04286, EC 4.2.3.12). Catalysed by 6-pyruvoyltetrahydropterin/6-carboxytetrahydropterin synthase: AT726_11395.
- dTMP <=> dTDP. ATP + dTMP <=> ADP + dTDP (R02094, EC 2.7.4.9). Catalysed by dTMP kinase: AT726_04510.
- N-Acetyl-D-mannosamine 6-phosphate <=> N-Acetylneuraminate 9-phosphate. N-Acetylneuraminate 9-phosphate + Orthophosphate <=> N-Acetyl-D-mannosamine 6-phosphate + Phosphoenolpyruvate + H2O (R04435, EC 2.5.1.56). Catalysed by N-acetylneuraminate synthase: AT726_03460.
- Ammonia <=> L-Glutamine. ATP + L-Glutamate + Ammonia <=> ADP + Orthophosphate + L-Glutamine (R00253, EC 6.3.1.2). Catalysed by glutamine synthetase: AT726_04975.
- L-Serine <=> Pyruvate. L-Serine <=> Pyruvate + Ammonia (R00220, EC 4.3.1.17, 4.3.1.19). Catalysed by L-serine dehydratase: AT726_04130; threonine dehydratase: AT726_06570.
- 3-Aminopropanal <=> beta-Alanine. 3-Aminopropanal + NAD+ + H2O <=> beta-Alanine + NADH + H+ (R00904, EC 1.2.1.3). Catalysed by aldehyde dehydrogenase (NAD+): AT726_01070.
- L-Glutamate + L-Cysteine <=> gamma-L-Glutamyl-L-cysteine. ATP + L-Glutamate + L-Cysteine <=> ADP + Orthophosphate + gamma-L-Glutamyl-L-cysteine (R00894, EC 6.3.2.2). Catalysed by glutamate---cysteine ligase: AT726_11365.
- Decaprenol phosphate + UDP-N-acetyl-D-glucosamine <=> GlcNAc-pyrophosphoryldecaprenol. UDP-N-acetyl-D-glucosamine + Decaprenol phosphate <=> UMP + GlcNAc-pyrophosphoryldecaprenol (R12075, EC 2.7.8.35). Catalysed by UDP-GlcNAc:undecaprenyl-phosphate/decaprenyl-phosphate GlcNAc-1-phosphate transferase: AT726_03160.
- N4-Acetylaminobutanal <=> 4-Acetamidobutanoate. N4-Acetylaminobutanal + NAD+ + H2O <=> 4-Acetamidobutanoate + NADH + H+ (R05050, EC 1.2.1.3). Catalysed by aldehyde dehydrogenase (NAD+): AT726_01070.
- Sulfite <=> Hydrogen sulfide. Hydrogen sulfide + 6 Oxidized ferredoxin + 3 H2O <=> Sulfite + 6 Reduced ferredoxin + 6 H+ (R00859, EC 1.8.7.1). Catalysed by sulfite reductase (ferredoxin): AT726_03735.
- 1-Acyl-sn-glycerol 3-phosphate <=> Phosphatidate. Phosphatidate + CoA <=> 1-Acyl-sn-glycerol 3-phosphate + Acyl-CoA (R02241, EC 2.3.1.51). Catalysed by 1-acyl-sn-glycerol-3-phosphate acyltransferase: AT726_01770.
- dTDP-4-dehydro-beta-L-rhamnose <=> dTDP-L-rhamnose. dTDP-L-rhamnose + NADP+ <=> dTDP-4-dehydro-beta-L-rhamnose + NADPH + H+ (R02777, EC 1.1.1.133). Catalysed by dTDP-4-dehydrorhamnose reductase: AT726_12400.
- 2,5-Dioxopentanoate <=> 2-Oxoglutarate. 2,5-Dioxopentanoate + NADP+ + H2O <=> 2-Oxoglutarate + NADPH + H+ (R00264, EC 1.2.1.3). Catalysed by aldehyde dehydrogenase (NAD+): AT726_01070.
- Chorismate <=> Prephenate (R01715, EC 5.4.99.5). Catalysed by 3-deoxy-7-phosphoheptulonate synthase / chorismate mutase: AT726_09805.
- Prephenate <=> 3-(4-Hydroxyphenyl)pyruvate. Prephenate + NAD+ <=> 3-(4-Hydroxyphenyl)pyruvate + CO2 + NADH + H+ (R01728, EC 1.3.1.12). Catalysed by prephenate dehydrogenase: AT726_05080.
- alpha-D-Glucose 6-phosphate <=> D-Glucose 1-phosphate. D-Glucose 1-phosphate <=> alpha-D-Glucose 6-phosphate (R00959, EC 5.4.2.2). Catalysed by phosphoglucomutase: AT726_08790.
- Pectin <=> Pectate. Pectin + n H2O <=> n Methanol + Pectate (R02362, EC 3.1.1.11). Catalysed by pectinesterase: AT726_02465.
- Phosphatidate <=> CDP-diacylglycerol. CTP + Phosphatidate <=> Diphosphate + CDP-diacylglycerol (R01799, EC 2.7.7.41). Catalysed by phosphatidate cytidylyltransferase: AT726_00865.
- N,N'-Diacetyllegionaminate <=> CMP-N,N'-diacetyllegionaminate. CTP + N,N'-Diacetyllegionaminate <=> CMP-N,N'-diacetyllegionaminate + Diphosphate (R10182, EC 2.7.7.82). Catalysed by CMP-N,N'-diacetyllegionaminic acid synthase: AT726_03470.
- D-Ribose 5-phosphate <=> 5-Phospho-alpha-D-ribose 1-diphosphate. ATP + D-Ribose 5-phosphate <=> AMP + 5-Phospho-alpha-D-ribose 1-diphosphate (R01049, EC 2.7.6.1). Catalysed by ribose-phosphate pyrophosphokinase: AT726_05570.
- D-Ribose 5-phosphate + D-Glyceraldehyde 3-phosphate + L-Glutamine <=> Pyridoxal phosphate. D-Ribose 5-phosphate + D-Glyceraldehyde 3-phosphate + L-Glutamine <=> Pyridoxal phosphate + L-Glutamate + 3 H2O + Orthophosphate (R10089, EC 4.3.3.6). Catalysed by pyridoxal 5'-phosphate synthase pdxS subunit: AT726_07845; pyridoxal 5'-phosphate synthase pdxT subunit: AT726_07850.
- Malonyl-[acyl-carrier protein] + Hexadecanoyl-[acp] <=> 3-Oxostearoyl-[acp]. Hexadecanoyl-[acp] + Malonyl-[acyl-carrier protein] <=> 3-Oxostearoyl-[acp] + Acyl-carrier protein + CO2 (R07762, EC 2.3.1.179). Catalysed by 3-oxoacyl-[acyl-carrier-protein] synthase II: AT726_07345.
- 3-Oxostearoyl-[acp] <=> (3R)-3-Hydroxyoctadecanoyl-[acyl-carrier protein]. 3-Oxostearoyl-[acp] + NADPH + H+ <=> (3R)-3-Hydroxyoctadecanoyl-[acyl-carrier protein] + NADP+ (R07763, EC 1.1.1.100). Catalysed by 3-oxoacyl-[acyl-carrier protein] reductase: AT726_02895, AT726_07340.
- (3R)-3-Hydroxyoctadecanoyl-[acyl-carrier protein] <=> (2E)-Octadecenoyl-[acp]. (3R)-3-Hydroxyoctadecanoyl-[acyl-carrier protein] <=> (2E)-Octadecenoyl-[acp] + H2O (R07764, EC 2.3.1.-, 4.2.1.-). Catalysed by 3-hydroxyacyl-[acyl-carrier-protein] dehydratase: AT726_07350.
- (2E)-Octadecenoyl-[acp] <=> Octadecanoyl-[acyl-carrier protein]. (2E)-Octadecenoyl-[acp] + NADH + H+ <=> Octadecanoyl-[acyl-carrier protein] + NAD+ (R07765, EC 1.3.1.9). Catalysed by enoyl-[acyl-carrier protein] reductase II: AT726_07330.
- CoA <=> Acyl-carrier protein. CoA + Apo-[acyl-carrier protein] <=> Adenosine 3',5'-bisphosphate + Acyl-carrier protein (R01625, EC 2.7.8.7). Catalysed by holo-[acyl-carrier protein] synthase: AT726_07505.
- Propanoyl-CoA <=> Propanoyl phosphate. Propanoyl-CoA + Orthophosphate <=> Propanoyl phosphate + CoA (R00921, EC 2.3.1.8). Catalysed by phosphate acetyltransferase: eutD.
- L-Glutamate <=> L-Glutamine. L-Glutamine + H2O <=> L-Glutamate + Ammonia (R00256, EC 6.3.5.5). Catalysed by carbamoyl-phosphate synthase large subunit: AT726_05005; carbamoyl-phosphate synthase small subunit: AT726_05010.
- L-Glutamate <=> D-Glutamate (R00260, EC 5.1.1.3). Catalysed by glutamate racemase: AT726_11460.
- 2-Oxoglutarate <=> L-Glutamate. 2 L-Glutamate + NADP+ <=> L-Glutamine + 2-Oxoglutarate + NADPH + H+ (R00114, EC 1.4.1.13). Catalysed by glutamate synthase (NADPH) large chain: AT726_08565.
- Glycine <=> L-Threonine. L-Threonine <=> Glycine + Acetaldehyde (R00751, EC 4.1.2.48). Catalysed by threonine aldolase: AT726_10865.
- Ammonia <=> Hydroxylamine. Ammonia + NAD+ + H2O <=> Hydroxylamine + NADH + H+ (R00143, EC 1.7.99.1). Catalysed by hydroxylamine reductase: AT726_00765.
- Acetaldehyde <=> Acetate. Acetaldehyde + NAD+ + H2O <=> Acetate + NADH + H+ (R00710, EC 1.2.1.3). Catalysed by aldehyde dehydrogenase (NAD+): AT726_01070.
- Pyruvate <=> Acetyl-CoA. Acetyl-CoA + Formate <=> CoA + Pyruvate (R00212, EC 2.3.1.54). Catalysed by formate C-acetyltransferase: AT726_05690.
- Pyruvate <=> (S)-Lactate. (S)-Lactate + NAD+ <=> Pyruvate + NADH + H+ (R00703, EC 1.1.1.27). Catalysed by L-lactate dehydrogenase: AT726_08300, AT726_10575.
- D-Alanine <=> D-Alanyl-D-alanine. ATP + 2 D-Alanine <=> ADP + Orthophosphate + D-Alanyl-D-alanine (R01150, EC 6.3.2.4). Catalysed by D-alanine-D-alanine ligase: AT726_06885.
- 3-Sulfino-L-alanine <=> Sulfur dioxide. 3-Sulfino-L-alanine <=> L-Alanine + Sulfur dioxide (R00863, EC 4.1.1.12). Catalysed by aspartate 4-decarboxylase: AT726_09355, AT726_11740.
- L-Cysteine + [Enzyme]-cysteine <=> [Enzyme]-S-sulfanylcysteine. [Enzyme]-cysteine + L-Cysteine <=> [Enzyme]-S-sulfanylcysteine + L-Alanine (R07460, EC 2.8.1.7). Catalysed by cysteine desulfurase: AT726_09860.
- Methylglyoxal <=> Hydroxyacetone. Methylglyoxal + NADPH + H+ <=> Hydroxyacetone + NADP+ (R02528, EC 1.1.1.-). Catalysed by NADP-dependent alcohol dehydrogenase: AT726_05840.
- Phosphoenolpyruvate <=> Pyruvate. Nucleoside triphosphate + Pyruvate <=> NDP + Phosphoenolpyruvate (R02320, EC 2.7.1.40). Catalysed by pyruvate kinase: AT726_02750.
- 5'-Methylthioadenosine <=> 5'-S-Methyl-5'-thioinosine. 5'-Methylthioadenosine + H2O <=> 5'-S-Methyl-5'-thioinosine + Ammonia (R09660, EC 3.5.4.31). Catalysed by 5-methylthioadenosine/S-adenosylhomocysteine deaminase: AT726_03860.
- (S)-3-Hydroxyisobutyrate <=> (S)-Methylmalonate semialdehyde. (S)-3-Hydroxyisobutyrate + NAD+ <=> (S)-Methylmalonate semialdehyde + NADH + H+ (R05066, EC 1.1.1.31). Catalysed by 3-hydroxyisobutyrate dehydrogenase: AT726_02680.
- (S)-Methylmalonate semialdehyde <=> Methylmalonate. (S)-Methylmalonate semialdehyde + NAD+ + H2O <=> Methylmalonate + NADH + H+ (R03869, EC 1.2.1.3). Catalysed by aldehyde dehydrogenase (NAD+): AT726_01070.
- Mandelonitrile <=> Prunasin. Prunasin + H2O <=> Mandelonitrile + D-Glucose (R02558, EC 3.2.1.21). Catalysed by beta-glucosidase: AT726_07090.
- Prunasin <=> Amygdalin. Prunasin + D-Glucose <=> Amygdalin + H2O (R02985, EC 3.2.1.21). Catalysed by beta-glucosidase: AT726_07090.
- Quercetin <=> Isoquercitrin. Isoquercitrin + H2O <=> Quercetin + beta-D-Glucose (R13065, EC 3.2.1.21). Catalysed by beta-glucosidase: AT726_07090.
- Glycerone phosphate <=> Methylglyoxal. Glycerone phosphate <=> Methylglyoxal + Orthophosphate (R01016, EC 4.2.3.3). Catalysed by methylglyoxal synthase: AT726_11435.
- GTP <=> Guanosine 3'-diphosphate 5'-triphosphate. ATP + GTP <=> AMP + Guanosine 3'-diphosphate 5'-triphosphate (R00429, EC 2.7.6.5). Catalysed by GTP diphosphokinase / guanosine-3',5'-bis(diphosphate) 3'-diphosphatase: AT726_01915; GTP pyrophosphokinase: AT726_03005.
- Guanosine 3'-diphosphate 5'-triphosphate <=> Guanosine 3',5'-bis(diphosphate). Guanosine 3'-diphosphate 5'-triphosphate + H2O <=> Guanosine 3',5'-bis(diphosphate) + Orthophosphate (R03409, EC 3.6.1.11, 3.6.1.40). Catalysed by exopolyphosphatase / guanosine-5'-triphosphate,3'-diphosphate pyrophosphatase: AT726_03845.
- Guanosine 3',5'-bis(diphosphate) <=> GDP. Guanosine 3',5'-bis(diphosphate) + H2O <=> GDP + Diphosphate (R00336, EC 3.1.7.2). Catalysed by GTP diphosphokinase / guanosine-3',5'-bis(diphosphate) 3'-diphosphatase: AT726_01915.
- GDP <=> GTP. GTP + Pyruvate <=> GDP + Phosphoenolpyruvate (R00430, EC 2.7.1.40). Catalysed by pyruvate kinase: AT726_02750.
- Guanine <=> GMP. GMP + Diphosphate <=> Guanine + 5-Phospho-alpha-D-ribose 1-diphosphate (R01229, EC 2.4.2.22, 2.4.2.8). Catalysed by hypoxanthine phosphoribosyltransferase: AT726_05270; xanthine phosphoribosyltransferase: AT726_06020.
- Xanthine <=> Xanthosine 5'-phosphate. Xanthosine 5'-phosphate + Diphosphate <=> Xanthine + 5-Phospho-alpha-D-ribose 1-diphosphate (R02142, EC 2.4.2.22, 2.4.2.8). Catalysed by hypoxanthine phosphoribosyltransferase: AT726_05270; xanthine phosphoribosyltransferase: AT726_06020.
- Xanthosine 5'-phosphate <=> Xanthosine. Xanthosine 5'-phosphate + H2O <=> Xanthosine + Orthophosphate (R02719, EC 3.1.3.5). Catalysed by 5'-nucleotidase: AT726_02085, AT726_02090; 5'/3'-nucleotidase: AT726_07825.
- Xanthosine <=> Xanthine. Xanthosine + Orthophosphate <=> Xanthine + alpha-D-Ribose 1-phosphate (R02297, EC 2.4.2.1). Catalysed by purine-nucleoside phosphorylase: AT726_01805.
- dGTP <=> dGMP. dGTP + H2O <=> dGMP + Diphosphate (R01855, EC 3.6.1.-). Catalysed by XTP/dITP diphosphohydrolase: AT726_09985.
- Deoxyguanosine <=> dGMP. dGMP + H2O <=> Deoxyguanosine + Orthophosphate (R01968, EC 3.1.3.5). Catalysed by 5'-nucleotidase: AT726_02085, AT726_02090; 5'/3'-nucleotidase: AT726_07825.
- Deoxyguanosine <=> Guanine. Deoxyguanosine + Orthophosphate <=> Guanine + 2-Deoxy-D-ribose 1-phosphate (R01969, EC 2.4.2.1). Catalysed by purine-nucleoside phosphorylase: AT726_01805.
- Dihydrofolate <=> Folate. Dihydrofolate + NAD+ <=> Folate + NADH + H+ (R02235, EC 1.5.1.3). Catalysed by dihydrofolate reductase: AT726_01775.
- Folate <=> Tetrahydrofolate. Tetrahydrofolate + 2 NAD+ <=> Folate + 2 NADH + 2 H+ (R00937, EC 1.5.1.3). Catalysed by dihydrofolate reductase: AT726_01775.
- Folinic acid <=> 5,10-Methenyltetrahydrofolate. ATP + Folinic acid + H+ <=> ADP + Orthophosphate + 5,10-Methenyltetrahydrofolate (R02301, EC 6.3.3.2). Catalysed by 5-formyltetrahydrofolate cyclo-ligase: AT726_08150.
- Tetrahydrofolate <=> 10-Formyltetrahydrofolate. L-Methionyl-tRNA + 10-Formyltetrahydrofolate <=> Tetrahydrofolate + N-Formylmethionyl-tRNA (R03940, EC 2.1.2.9). Catalysed by methionyl-tRNA formyltransferase: AT726_01545.
- Tetrahydrofolate <=> 5,10-Methenyltetrahydrofolate. 5'-Phosphoribosylglycinamide + 5,10-Methenyltetrahydrofolate + H2O <=> 5'-Phosphoribosyl-N-formylglycinamide + Tetrahydrofolate (R04326, EC 2.1.2.2). Catalysed by phosphoribosylglycinamide formyltransferase 1: AT726_05510.
- Folate <=> Tetrahydrofolate. Tetrahydrofolate + 2 NADP+ <=> Folate + 2 NADPH + 2 H+ (R00940, EC 1.5.1.3). Catalysed by dihydrofolate reductase: AT726_01775.
- Dihydrofolate <=> Folate. Dihydrofolate + NADP+ <=> Folate + NADPH + H+ (R02236, EC 1.5.1.3). Catalysed by dihydrofolate reductase: AT726_01775.
- Adenosine <=> Adenine. Adenosine + Orthophosphate <=> Adenine + alpha-D-Ribose 1-phosphate (R01561, EC 2.4.2.1). Catalysed by purine-nucleoside phosphorylase: AT726_01805; purine-nucleoside/S-methyl-5'-thioadenosine phosphorylase / adenosine deaminase: AT726_10020.
- AMP <=> Adenine. AMP + Diphosphate <=> Adenine + 5-Phospho-alpha-D-ribose 1-diphosphate (R00190, EC 2.4.2.7). Catalysed by adenine phosphoribosyltransferase: AT726_01920, AT726_04030.
- dATP <=> dADP. dATP + Pyruvate <=> dADP + Phosphoenolpyruvate (R01138, EC 2.7.1.40). Catalysed by pyruvate kinase: AT726_02750.
- dADP <=> dAMP. ATP + dAMP <=> ADP + dADP (R01547, EC 2.7.4.3). Catalysed by adenylate kinase: AT726_06770.
- dAMP <=> Deoxyadenosine. dAMP + H2O <=> Deoxyadenosine + Orthophosphate (R02088, EC 3.1.3.5). Catalysed by 5'-nucleotidase: AT726_02085, AT726_02090; 5'/3'-nucleotidase: AT726_07825.
- Deoxyadenosine <=> Adenine. Deoxyadenosine + Orthophosphate <=> Adenine + 2-Deoxy-D-ribose 1-phosphate (R02557, EC 2.4.2.1). Catalysed by purine-nucleoside phosphorylase: AT726_01805.
- L-Methionine <=> L-Methionine S-oxide. L-Methionine + Thioredoxin disulfide + H2O <=> L-Methionine S-oxide + Thioredoxin (R02025, EC 1.8.4.14). Catalysed by L-methionine (R)-S-oxide reductase: AT726_09850.
- 1-(5'-Phosphoribosyl)-5-amino-4-imidazolecarboxamide <=> 5-Amino-4-imidazolecarboxyamide. 1-(5'-Phosphoribosyl)-5-amino-4-imidazolecarboxamide + Diphosphate <=> 5-Amino-4-imidazolecarboxyamide + 5-Phospho-alpha-D-ribose 1-diphosphate (R04378, EC 2.4.2.7). Catalysed by adenine phosphoribosyltransferase: AT726_01920, AT726_04030.
- Hypoxanthine <=> Adenine. Adenine + H2O <=> Hypoxanthine + Ammonia (R01244, EC 3.5.4.2). Catalysed by adenine deaminase: AT726_11850.
- Hypoxanthine <=> Deoxyinosine. Deoxyinosine + Orthophosphate <=> Hypoxanthine + 2-Deoxy-D-ribose 1-phosphate (R02748, EC 2.4.2.1). Catalysed by purine-nucleoside phosphorylase: AT726_01805.
- IMP <=> Hypoxanthine. IMP + Diphosphate <=> Hypoxanthine + 5-Phospho-alpha-D-ribose 1-diphosphate (R01132, EC 2.4.2.8). Catalysed by hypoxanthine phosphoribosyltransferase: AT726_05270.
- Dimethylallyl diphosphate <=> tRNA containing 6-isopentenyladenosine. Dimethylallyl diphosphate + tRNA adenine <=> Diphosphate + tRNA containing 6-isopentenyladenosine (R01122, EC 2.5.1.75). Catalysed by tRNA dimethylallyltransferase: AT726_09670.
- 2-Oxobutanoate <=> Propanoyl-CoA. 2-Oxobutanoate + CoA <=> Propanoyl-CoA + Formate (R06987, EC 2.3.1.54). Catalysed by formate C-acetyltransferase: AT726_05690.
- D-Fructose <=> D-Fructose 6-phosphate. ATP + D-Fructose <=> ADP + D-Fructose 6-phosphate (R00760, EC 2.7.1.4). Catalysed by fructokinase: AT726_01995, AT726_09430.
- D-Fructose 1-phosphate <=> Glycerone phosphate. D-Fructose 1-phosphate <=> Glycerone phosphate + D-Glyceraldehyde (R02568, EC 4.1.2.13). Catalysed by fructose-bisphosphate aldolase, class II: AT726_07900.
- D-Fructose 1-phosphate <=> D-Fructose 1,6-bisphosphate. ATP + D-Fructose 1-phosphate <=> ADP + D-Fructose 1,6-bisphosphate (R13203, EC 2.7.1.56). Catalysed by 1-phosphofructokinase: AT726_11250.
- D-Fructose <=> D-Fructose 1-phosphate. Protein N(pi)-phospho-L-histidine + D-Fructose <=> Protein histidine + D-Fructose 1-phosphate (R03232, EC 2.7.1.202). Catalysed by fructose PTS system EIIBC or EIIC component: AT726_11255.
- alpha-D-Glucose <=> beta-D-Glucose (R01602, EC 5.1.3.3). Catalysed by aldose 1-epimerase: AT726_09010.
- beta-D-Glucose <=> beta-D-Glucose 6-phosphate. ATP + beta-D-Glucose <=> ADP + beta-D-Glucose 6-phosphate (R01600, EC 2.7.1.2). Catalysed by glucokinase: AT726_10580.
- alpha-D-Glucose <=> Dextrin. Dextrin + H2O <=> D-Glucose + Dextrin (R01791, EC 3.2.1.10). Catalysed by oligo-1,6-glucosidase: AT726_07565, AT726_11710.
- alpha-D-Glucose 6-phosphate <=> alpha-D-Glucose. Protein N(pi)-phospho-L-histidine + D-Glucose <=> Protein histidine + alpha-D-Glucose 6-phosphate (R02738, EC 2.7.1.199). Catalysed by glucose PTS system EIICBA or EIICB component: AT726_02710, AT726_02715, AT726_10905.
- CTP <=> CMP. CTP + H2O <=> CMP + Diphosphate (R00515, EC 3.6.1.-). Catalysed by nucleoside triphosphate pyrophosphatase: AT726_06195.
- CMP <=> Cytidine. CMP + H2O <=> Cytidine + Orthophosphate (R00511, EC 3.1.3.5). Catalysed by 5'-nucleotidase: AT726_02085, AT726_02090; 5'/3'-nucleotidase: AT726_07825.
- Cytidine <=> Uridine. Cytidine + H2O <=> Uridine + Ammonia (R01878, EC 3.5.4.5). Catalysed by cytidine deaminase: AT726_09755, AT726_10755.
- Cytidine <=> Cytosine. Cytidine + Orthophosphate <=> Cytosine + alpha-D-Ribose 1-phosphate (R02296, EC 2.4.2.2). Catalysed by pyrimidine-nucleoside phosphorylase: deoA.
- CMP <=> Cytidine. ATP + Cytidine <=> ADP + CMP (R00513, EC 2.7.1.48). Catalysed by uridine kinase: AT726_00195.
- CMP <=> Cytidine. UTP + Cytidine <=> UDP + CMP (R00516). Catalysed by uridine kinase: AT726_00195.
- CMP <=> Cytidine. GTP + Cytidine <=> GDP + CMP (R00517, EC 2.7.1.48). Catalysed by uridine kinase: AT726_00195.
- CMP <=> Cytidine. dATP + Cytidine <=> dADP + CMP (R01548). Catalysed by uridine kinase: AT726_00195.
- CMP <=> Cytidine. dGTP + Cytidine <=> dGDP + CMP (R02091). Catalysed by uridine kinase: AT726_00195.
- CMP <=> Cytidine. dCTP + Cytidine <=> dCDP + CMP (R02371). Catalysed by uridine kinase: AT726_00195.
- CMP <=> Cytidine. dUTP + Cytidine <=> dUDP + CMP (R02372). Catalysed by uridine kinase: AT726_00195.
- CDP <=> CMP. ATP + CMP <=> ADP + CDP (R00512, EC 2.7.4.25). Catalysed by CMP/dCMP kinase: AT726_01665.
- dUDP <=> dUMP. ATP + dUMP <=> ADP + dUDP (R02098, EC 2.7.4.9). Catalysed by dTMP kinase: AT726_04510.
- dUMP <=> dCMP. dCMP + H2O <=> dUMP + Ammonia (R01663, EC 3.5.4.12). Catalysed by dCMP deaminase: AT726_00545.
- L-Serine <=> Dehydroalanine. L-Serine <=> Dehydroalanine + H2O (R00590, EC 4.3.1.17). Catalysed by L-serine dehydratase: AT726_04130.
- L-Serine <=> 5,10-Methylenetetrahydromethanopterin. L-Serine + 5,6,7,8-Tetrahydromethanopterin <=> 5,10-Methylenetetrahydromethanopterin + Glycine + H2O (R09099, EC 2.1.2.1). Catalysed by glycine hydroxymethyltransferase: glyA.
- alpha-D-Ribose 1-phosphate <=> D-Ribose 5-phosphate (R01057, EC 5.4.2.2, 5.4.2.7). Catalysed by phosphoglucomutase: AT726_08790; phosphopentomutase: AT726_11615.
- UMP <=> UTP. UTP + H2O <=> UMP + Diphosphate (R00662, EC 3.6.1.-). Catalysed by nucleoside triphosphate pyrophosphatase: AT726_06195.
- UMP <=> Uridine. UMP + H2O <=> Uridine + Orthophosphate (R00963, EC 3.1.3.5). Catalysed by 5'-nucleotidase: AT726_02085, AT726_02090; 5'/3'-nucleotidase: AT726_07825.
- UMP <=> Uracil. UMP + Diphosphate <=> Uracil + 5-Phospho-alpha-D-ribose 1-diphosphate (R00966, EC 2.4.2.9). Catalysed by uracil phosphoribosyltransferase: AT726_04290; pyrimidine operon attenuation protein / uracil phosphoribosyltransferase: AT726_06955.
- UMP <=> Uridine. UTP + Uridine <=> UDP + UMP (R00967). Catalysed by uridine kinase: AT726_00195.
- UMP <=> Uridine. GTP + Uridine <=> GDP + UMP (R00968, EC 2.7.1.48). Catalysed by uridine kinase: AT726_00195.
- UMP <=> Uridine. ITP + Uridine <=> IDP + UMP (R00970). Catalysed by uridine kinase: AT726_00195.
- UMP <=> Uridine. dGTP + Uridine <=> dGDP + UMP (R01880). Catalysed by uridine kinase: AT726_00195.
- UMP <=> Uridine. dTTP + Uridine <=> dTDP + UMP (R02097). Catalysed by uridine kinase: AT726_00195.
- UMP <=> Uridine. dCTP + Uridine <=> dCDP + UMP (R02327). Catalysed by uridine kinase: AT726_00195.
- UMP <=> Uridine. dUTP + Uridine <=> dUDP + UMP (R02332). Catalysed by uridine kinase: AT726_00195.
- Thiamin diphosphate <=> Thiamin monophosphate. Thiamin diphosphate + H2O <=> Thiamin monophosphate + Orthophosphate (R00615, EC 3.6.1.-). Catalysed by ribosome biogenesis GTPase / thiamine phosphate phosphatase: AT726_01465.
- Thiamin diphosphate <=> Thiamin triphosphate. Thiamin diphosphate + ADP <=> Thiamin triphosphate + AMP (R11319, EC 2.7.4.3). Catalysed by adenylate kinase: AT726_06770.
- meso-2,6-Diaminoheptanedioate <=> UDP-N-acetylmuramoyl-L-alanyl-gamma-D-glutamyl-meso-2,6-diaminopimelate. ATP + UDP-N-acetylmuramoyl-L-alanyl-D-glutamate + meso-2,6-Diaminoheptanedioate <=> ADP + Orthophosphate + UDP-N-acetylmuramoyl-L-alanyl-gamma-D-glutamyl-meso-2,6-diaminopimelate (R02788, EC 6.3.2.13). Catalysed by UDP-N-acetylmuramoyl-L-alanyl-D-glutamate--2,6-diaminopimelate ligase: AT726_00455, AT726_00645.
- UDP-N-acetylmuramoyl-L-alanyl-gamma-D-glutamyl-meso-2,6-diaminopimelate <=> UDP-N-acetylmuramoyl-L-alanyl-D-glutamyl-6-carboxy-L-lysyl-D-alanyl-D-alanine. ATP + UDP-N-acetylmuramoyl-L-alanyl-gamma-D-glutamyl-meso-2,6-diaminopimelate + D-Alanyl-D-alanine <=> ADP + Orthophosphate + UDP-N-acetylmuramoyl-L-alanyl-D-glutamyl-6-carboxy-L-lysyl-D-alanyl-D-alanine (R04617, EC 6.3.2.10). Catalysed by UDP-N-acetylmuramoyl-tripeptide--D-alanyl-D-alanine ligase: AT726_06875.
- UDP-N-acetylmuramoyl-L-alanyl-D-glutamyl-6-carboxy-L-lysyl-D-alanyl-D-alanine <=> Undecaprenyl-diphospho-N-acetylmuramoyl-L-alanyl-D-glutamyl-meso-2,6-diaminopimeloyl-D-alanyl-D-alanine. UDP-N-acetylmuramoyl-L-alanyl-D-glutamyl-6-carboxy-L-lysyl-D-alanyl-D-alanine + di-trans,poly-cis-Undecaprenyl phosphate <=> UMP + Undecaprenyl-diphospho-N-acetylmuramoyl-L-alanyl-D-glutamyl-meso-2,6-diaminopimeloyl-D-alanyl-D-alanine (R05630, EC 2.7.8.13). Catalysed by phospho-N-acetylmuramoyl-pentapeptide-transferase: AT726_00640.
- Undecaprenyl-diphospho-N-acetylmuramoyl-L-alanyl-D-glutamyl-meso-2,6-diaminopimeloyl-D-alanyl-D-alanine <=> Undecaprenyl-diphospho-N-acetylmuramoyl-(N-acetylglucosamine)-L-alanyl-D-glutamyl-meso-2,6-diaminopimeloyl-D-alanyl-D-alanine. Undecaprenyl-diphospho-N-acetylmuramoyl-L-alanyl-D-glutamyl-meso-2,6-diaminopimeloyl-D-alanyl-D-alanine + UDP-N-acetyl-alpha-D-glucosamine <=> Undecaprenyl-diphospho-N-acetylmuramoyl-(N-acetylglucosamine)-L-alanyl-D-glutamyl-meso-2,6-diaminopimeloyl-D-alanyl-D-alanine + UDP (R05032, EC 2.4.1.227). Catalysed by UDP-N-acetylglucosamine--N-acetylmuramyl-(pentapeptide) pyrophosphoryl-undecaprenol N-acetylglucosamine transferase: AT726_00625.
- Sucrose <=> D-Glucose + D-Fructose. Sucrose + H2O <=> D-Fructose + D-Glucose (R00801, EC 3.2.1.10, 3.2.1.20, 3.2.1.26). Catalysed by oligo-1,6-glucosidase: AT726_07565, AT726_11710; alpha-glucosidase: AT726_11665; beta-fructofuranosidase: AT726_02000, AT726_09435, AT726_11430.
- Cellobiose <=> D-Glucose. Cellobiose + H2O <=> 2 D-Glucose (R00306, EC 3.2.1.21). Catalysed by beta-glucosidase: AT726_07090.
- Cellodextrin <=> Cellobiose. Cellodextrin + (n-2) H2O <=> (n-2) D-Glucose + Cellobiose (R02887, EC 3.2.1.21). Catalysed by beta-glucosidase: AT726_07090.
- beta-D-Glucoside <=> D-Glucose. beta-D-Glucoside + H2O <=> D-Glucose + ROH (R03527, EC 3.2.1.21). Catalysed by beta-glucosidase: AT726_07090.
- D-Glucuronolactone <=> D-Glucarate. D-Glucuronolactone + NAD+ + 2 H2O <=> D-Glucarate + NADH + H+ (R02957, EC 1.2.1.3). Catalysed by aldehyde dehydrogenase (NAD+): AT726_01070.
- Indole-3-acetaldehyde <=> Indole-3-acetate. Indole-3-acetaldehyde + NAD+ + H2O <=> Indole-3-acetate + NADH + H+ (R02678, EC 1.2.1.3). Catalysed by aldehyde dehydrogenase (NAD+): AT726_01070.
- Nicotinate D-ribonucleotide <=> Nicotinate. Nicotinate D-ribonucleotide + Diphosphate + ADP + Orthophosphate <=> Nicotinate + 5-Phospho-alpha-D-ribose 1-diphosphate + ATP + H2O + H+ (R01724, EC 6.3.4.21). Catalysed by nicotinate phosphoribosyltransferase: AT726_00390.
- Nicotinate D-ribonucleotide <=> Nicotinate D-ribonucleoside. Nicotinate D-ribonucleotide + H2O <=> Nicotinate D-ribonucleoside + Orthophosphate (R03346, EC 3.1.3.5). Catalysed by 5'-nucleotidase: AT726_02085, AT726_02090; 5'/3'-nucleotidase: AT726_07825.
- Nicotinate D-ribonucleoside <=> Nicotinate. Nicotinate D-ribonucleoside + Orthophosphate <=> Nicotinate + alpha-D-Ribose 1-phosphate + H+ (R02295, EC 2.4.2.1). Catalysed by purine-nucleoside phosphorylase: AT726_01805.
- NAD+ <=> NADP+. ATP + NAD+ <=> ADP + NADP+ (R00104, EC 2.7.1.23). Catalysed by NAD+ kinase: AT726_03000.
- dGDP <=> dGTP. dGTP + Pyruvate <=> dGDP + Phosphoenolpyruvate (R01858, EC 2.7.1.40). Catalysed by pyruvate kinase: AT726_02750.
- dGDP <=> dGMP. ATP + dGMP <=> ADP + dGDP (R02090, EC 2.7.4.8). Catalysed by guanylate kinase: AT726_01560.
- dCDP <=> dCMP. ATP + dCMP <=> ADP + dCDP (R01665, EC 2.7.4.25). Catalysed by CMP/dCMP kinase: AT726_01665.
- L-Alanine <=> L-Aspartate. L-Aspartate <=> L-Alanine + CO2 (R00397, EC 4.1.1.12). Catalysed by aspartate 4-decarboxylase: AT726_09355, AT726_11740.
- L-Alanine <=> D-Alanine (R00401, EC 5.1.1.1). Catalysed by alanine racemase: AT726_04475.
- 2-Dehydro-3-deoxy-D-gluconate <=> (4S)-4,6-Dihydroxy-2,5-dioxohexanoate. 2-Dehydro-3-deoxy-D-gluconate + NAD+ <=> (4S)-4,6-Dihydroxy-2,5-dioxohexanoate + NADH + H+ (R01542, EC 1.1.1.127). Catalysed by 2-dehydro-3-deoxy-D-gluconate 5-dehydrogenase: AT726_12430.
- O-Phospho-L-serine <=> L-Cysteine. O-Phospho-L-serine + Hydrogen sulfide <=> L-Cysteine + Orthophosphate (R07274, EC 2.5.1.47). Catalysed by cysteine synthase: AT726_09410.
- Thymine <=> Thymidine. Thymidine + Orthophosphate <=> Thymine + 2-Deoxy-D-ribose 1-phosphate (R01570, EC 2.4.2.2). Catalysed by pyrimidine-nucleoside phosphorylase: deoA.
- Thymidine <=> dTMP. ATP + Thymidine <=> ADP + dTMP (R01567, EC 2.7.1.21). Catalysed by thymidine kinase: AT726_04865.
- dTTP <=> dTMP. dTTP + H2O <=> dTMP + Diphosphate (R11323, EC 3.6.1.-). Catalysed by nucleoside triphosphate pyrophosphatase: AT726_06195.
- Thymidine <=> dTMP. dTMP + H2O <=> Thymidine + Orthophosphate (R01569, EC 3.1.3.5). Catalysed by 5'-nucleotidase: AT726_02085, AT726_02090; 5'/3'-nucleotidase: AT726_07825.
